One subsystem of GCA_000828055.2 (dienerlab/2026_strain_course), a genome-scale metabolic model of an organism or community that the file does not name: 15 reactions and 4 genes.

1. chorismate pyruvate-lyase (4-hydroxybenzoate-forming), EC 4.1.3.40
   Chorismate → Pyruvate + 4-Hydroxybenzoate  (cytosol)
   Genes: CP010523_2_4813

2. all-trans-octaprenyl-diphosphate:4-hydroxybenzoate 3-octaprenyltransferase, EC 2.5.1.39
   4-Hydroxybenzoate + Farnesylfarnesylgeraniol → PPi + H+ + 3-Octaprenyl-4-hydroxybenzoate  (cytosol)
   Genes: CP010523_2_4812

3. rxn03894, EC 2.5.1.39
   4-Hydroxybenzoate + all-trans-Hexaprenyl diphosphate → PPi + H+ + 3-Hexaprenyl-4-hydroxybenzoate  (cytosol)
   Genes: CP010523_2_4812

4. solanesyl-diphosphate:4-hydroxybenzoate nonaprenyltransferase, EC 2.5.1.39
   4-Hydroxybenzoate + Solanesyl diphosphate → PPi + H+ + Nonaprenyl-4-hydroxybenzoate  (cytosol)
   Genes: CP010523_2_4812

5. S-adenosyl-L-methionine:3-hexaprenyl-4,5-dihydroxylate O-methyltransferase, EC 2.1.1.114
   S-Adenosyl-L-methionine + 3-Hexaprenyl-4,5-dihydroxybenzoate ⇌ H+ + S-Adenosyl-homocysteine + 3-Hexaprenyl-4-hydroxy-5-methoxybenzoate  (cytosol)
   Genes: CP010523_2_1469

6. S-adenosyl-L-methionine:2-nonaprenyl-3-methyl-5-hydroxy-6-methoxy-1,4-benzoquinone 3-O-methyltransferase, EC 2.1.1.64
   S-Adenosyl-L-methionine + 3-Demethylubiquinone-9 ⇌ S-Adenosyl-homocysteine + Ubiquinone-9  (cytosol)
   Genes: CP010523_2_1469

7. 5-demethylubiquinone-8 methyltransferase, EC 2.1.1.64
   S-Adenosyl-L-methionine + 2-Octaprenyl-3-methyl-5-hydroxy-6-methoxy-1,4-benzoquinol ⇌ H+ + S-Adenosyl-homocysteine + Ubiquinol-8  (cytosol)
   Genes: CP010523_2_1469

8. 3-demethylubiquinone-9 3-o-methyltransferase, EC 2.1.1.64
   S-Adenosyl-L-methionine + 2-Octaprenyl-3-methyl-5-hydroxy-6-methoxy-1,4-benzoquinone ⇌ H+ + S-Adenosyl-homocysteine + Ubiquinone-8  (cytosol)
   Genes: CP010523_2_1469

9. S-adenosyl-L-methionine:2-hexaprenyl-3-methyl-5-hydroxy-6-methoxy-1,4-benzoquinone 3-O-methyltransferase, EC 2.1.1.114
   S-Adenosyl-L-methionine + 2-Hexaprenyl-3-methyl-5-hydroxy-6-methoxy-1,4-benzoquinone ⇌ S-Adenosyl-homocysteine + Ubiquinone-6  (cytosol)
   Genes: CP010523_2_1469

10. S-adenosyl-L-methionine:3-Polyprenyl-4,5-dihydroxylate5-O-methyltransferase, EC 2.1.1.114
   S-Adenosyl-L-methionine + 3-Polyprenyl-4,5-dihydroxybenzoate ⇌ H+ + S-Adenosyl-homocysteine + 3-Polyprenyl-4-hydroxy-5-methoxybenzoate  (cytosol)
   Genes: CP010523_2_1469

11. R08781, EC 2.1.1.64
   S-Adenosyl-L-methionine + 2-Polyprenyl-3-methyl-5-hydroxy-6-methoxy-1,4-benzoquinone ⇌ H+ + S-Adenosyl-homocysteine + Q  (cytosol)
   Genes: CP010523_2_1469

12. rxn03391, EC 2.1.1.201
   S-Adenosyl-L-methionine + 2-Hexaprenyl-6-methoxy-1,4-benzoquinone → H+ + S-Adenosyl-homocysteine + 2-Hexaprenyl-3-methyl-6-methoxy-1,4-benzoquinone  (cytosol)
   Genes: CP010523_2_4895

13. rxn03397_c0, EC 2.1.1.201
   S-Adenosyl-L-methionine + 2-Octaprenyl-6-methoxy-1,4-benzoquinone → H+ + S-Adenosyl-homocysteine + 2-Octaprenyl-3-methyl-6-methoxy-1,4-benzoquinone  (cytosol)
   Genes: CP010523_2_4895

14. 2-Octaprenyl-6-methoxy-benzoquinol methylase, EC 2.1.1.201
   S-Adenosyl-L-methionine + 2-Octaprenyl-6-methoxy-1,4-benzoquinol → H+ + S-Adenosyl-homocysteine + 2-Octaprenyl3-methyl-6-methoxy- 1,4-benzoquinol  (cytosol)
   Genes: CP010523_2_4895

15. R08774, EC 2.1.1.201
   S-Adenosyl-L-methionine + 2-Polyprenyl-6-methoxy-1,4-benzoquinone → H+ + S-Adenosyl-homocysteine + 2-Polyprenyl-3-methyl-6-methoxy-1,4-benzoquinone  (cytosol)
   Genes: CP010523_2_4895

Genes: CP010523_2_4813, CP010523_2_1469, CP010523_2_4895, CP010523_2_4812

Subsystem: ubiquinol-8 biosynthesis (eukaryotic)